Terpenoid backbone biosynthesis in Levilactobacillus parabrevis ATCC 53295
Subsystem of Lactobacillus parabrevis ATCC 53295 (Tjmoutinho/Lactobacillus), a genome-scale metabolic model of Levilactobacillus parabrevis ATCC 53295. It holds 9 reactions and 10 genes.
The model file names no subsystems; reactions are grouped by the subsystem or pathway that their identifiers have in BiGG, VMH, KEGG or MetaCyc, so a group may be only a fragment of its pathway.

- ATP + Mevalonic acid <-> ADP + H+ + 5-phosphomevalonate in the cytosol. ATP:(R)-mevalonate 5-phosphotransferase (EC 2.7.1.36), encoded by 1267003_._4_._peg_._632 or (1267003_._4_._peg_._1353 or 1267003_._4_._peg_._1357).
- ATP + H+ + 5-phosphomevalonate <-> ADP + 5-diphosphomevalonate in the cytosol. ATP:(R)-5-phosphomevalonate phosphotransferase (EC 2.7.4.2), encoded by 1267003_._4_._peg_._630.
- ATP + 5-diphosphomevalonate -> ADP + Phosphate + CO2 + Isopentenyldiphosphate in the cytosol. ATP:(R)-5-diphosphomevalonate carboxy-lyase (adding ATP; isopentenyl-diphosphate-forming) (EC 4.1.1.33), encoded by 1267003_._4_._peg_._631.
- Isopentenyldiphosphate + Farnesyldiphosphate -> PPi + H+ + Geranylgeranyl diphosphate in the cytosol. trans,trans-Farnesyl-diphosphate:isopentenyl-diphosphate farnesyltranstransferase (EC 2.5.1.29), encoded by 1267003_._4_._peg_._848.
- Isopentenyldiphosphate <-> DMAPP in the cytosol. Isopentenyl-diphosphate delta3-delta2-isomerase (EC 5.3.3.2), encoded by 1267003_._4_._peg_._629.
- Isopentenyldiphosphate + DMAPP -> PPi + H+ + Geranyldiphosphate in the cytosol. Dimethylallyl-diphosphate:isopentenyl-diphosphate (EC 2.5.1.1), encoded by 1267003_._4_._peg_._590.
- Isopentenyldiphosphate + Geranyldiphosphate -> PPi + H+ + Farnesyldiphosphate in the cytosol. Geranyl-diphosphate:isopentenyl-diphosphate geranyltrans-transferase (EC 2.5.1.10), encoded by 1267003_._4_._peg_._590 or 1267003_._4_._peg_._590.
- 8 Isopentenyldiphosphate + Farnesyldiphosphate <-> 8 PPi + 8 H+ + Bactoprenyl diphosphate in the cytosol. Undecaprenyl diphosphate synthase (EC 2.5.1.31), encoded by 1267003_._4_._peg_._1880.
- 2 NAD + CoA + Mevalonic acid <-> 2 NADH + 2 H+ + HMG-CoA in the cytosol. (R)-Mevalonate:NAD+ oxidoreductase (CoA-acetylating) (EC 1.1.1.88), encoded by 1267003_._4_._peg_._431.

Genes: 1267003_._4_._peg_._848, 1267003_._4_._peg_._629, 1267003_._4_._peg_._631, 1267003_._4_._peg_._632, 1267003_._4_._peg_._1353, 1267003_._4_._peg_._1357, 1267003_._4_._peg_._431, 1267003_._4_._peg_._590, 1267003_._4_._peg_._630, 1267003_._4_._peg_._1880